One carbon pool by folate in Weeksella virosa DSM 16922
Subsystem of KBase model GCF_000189415.1, a genome-scale metabolic model of Weeksella virosa DSM 16922. It holds 7 reactions and 3 genes.
The model file names no subsystems; reactions are grouped by the subsystem or pathway that their identifiers have in BiGG, VMH, KEGG or MetaCyc, so a group may be only a fragment of its pathway.

reaction | equation | compartment | EC | gene rule | PMID
5,10-methylenetetrahydrofolate:NADP+ oxidoreductase | NADP + 5-10-Methylenetetrahydrofolate <=> NADPH + 5-10-Methenyltetrahydrofolate | cytosol | 1.5.1.5 | WEEVI_RS05460 | -
5,10-Methenyltetrahydrofolate 5-hydrolase(decyclizing) | H2O + 5-10-Methenyltetrahydrofolate <=> H+ + 10-Formyltetrahydrofolate | cytosol | 3.5.4.9 | WEEVI_RS05460 | -
5-Formiminotetrahydrofolate ammonia-lyase (cyclizing) | NH3 + 5-10-Methenyltetrahydrofolate => 2 H+ + 5-Formiminotetrahydrofolate | cytosol | 4.3.1.4 | - | -
5-Formyltetrahydrofolate cyclo-ligase (ADP-forming) | ATP + 5-Formyltetrahydrofolate => ADP + Phosphate + 5-10-Methenyltetrahydrofolate | cytosol | 6.3.3.2 | WEEVI_RS04635 | -
5,6,7,8-Tetrahydrofolate:NADP+ oxidoreductase | NADP + Tetrahydrofolate <=> NADPH + H+ + Dihydrofolate | cytosol | 1.5.1.3 | WEEVI_RS03220 | -
Dihydrofolate:NADP+ oxidoreductase | NADP + Dihydrofolate <=> NADPH + H+ + Folate | cytosol | 1.5.1.3 | WEEVI_RS03220 | -
5-methyltetrahydrofolate:NAD+ oxidoreductase | NADH + H+ + 5-10-Methylenetetrahydrofolate => NAD + 5-Methyltetrahydrofolate | cytosol | 1.5.1.20 | - | -

Genes: WEEVI_RS05460, WEEVI_RS04635, WEEVI_RS03220